putrescine degradation IV in an organism or community that the file does not name
Subsystem of Cecum.out.p_ctg.gfa.seq.fa.len.circular.fa.045 (ParkinsonLab/ChickenGIT_modeling), a genome-scale metabolic model of an organism or community that the file does not name. It holds 3 reactions and 1 gene.

1. 3-aminopropanal:NAD+ oxidoreductase, EC 1.2.1.19, 1.5.1.35
   2 H+ + NADH + beta-Alanine ⇌ H2O + NAD + 3-Aminopropanal  (cytosol)
   Genes: Cecum_out_p_ctg_gfa_seq_fa_len_circular__1159618_1158191

2. 4-aminobutanal:NAD+ 1-oxidoreductase, EC 1.2.1.19, 1.5.1.35
   H2O + NAD + 4-Aminobutanal → 2 H+ + NADH + GABA  (cytosol)
   Genes: Cecum_out_p_ctg_gfa_seq_fa_len_circular__1159618_1158191

3. 1-pyrroline dehydrogenase, EC 1.2.1.19, 1.5.1.35
   2 H2O + NAD + 1-Pyrroline → 2 H+ + NADH + GABA  (cytosol)
   Genes: Cecum_out_p_ctg_gfa_seq_fa_len_circular__1159618_1158191